Alanine, aspartate and glutamate metabolism in Sulfurospirillum deleyianum DSM 6946
Subsystem of Sulfurospirillum_0 (cgj-tang/MAMBO_MCMC_run), a genome-scale metabolic model of Sulfurospirillum deleyianum DSM 6946. It holds 13 reactions and 20 genes.
The model file names no subsystems; reactions are grouped by the subsystem or pathway that their identifiers have in BiGG, VMH, KEGG or MetaCyc, so a group may be only a fragment of its pathway.

1. Carbon dioxide ammonia ligase ADP forming carbamate phosphorylating, EC 6.3.4.16, 6.3.4.16-
   H2O + 2 ATP + CO2 + NH3 <-> 2 ADP + Phosphate + 3 H+ + Carbamoylphosphate  (cytosol_0)
   Genes: fig|525898.7.peg.47

2. L-Aspartic acid:oxygen oxidoreductase (deaminating), EC 1.4.3.16, 1.4.3.2
   H2O + O2 + L-Aspartate -> NH3 + H2O2 + Oxaloacetate  (cytosol_0)
   Genes: fig|525898.7.peg.603

3. L-Aspartate:2-oxoglutarate aminotransferase, EC 2.6.1.1
   2-Oxoglutarate + L-Aspartate <-> L-Glutamate + Oxaloacetate  (cytosol_0)
   Genes: (fig|525898.7.peg.171) or (fig|525898.7.peg.1310)

4. L glutamine D fructose 6 phosphate isomerase deaminating, EC 2.6.1.16
   L-Glutamine + D-fructose-6-phosphate <-> L-Glutamate + D-Glucosamine phosphate  (cytosol_0)
   Genes: fig|525898.7.peg.1711

5. L-Glutamate:ammonia ligase (ADP-forming), EC 6.3.1.2
   ATP + NH3 + L-Glutamate -> ADP + Phosphate + L-Glutamine + H+  (cytosol_0)
   Genes: fig|525898.7.peg.1683

6. L-aspartate:L-glutamine amido-ligase (AMP-forming), EC 6.3.5.4
   H2O + ATP + L-Aspartate + L-Glutamine -> PPi + AMP + L-Glutamate + 2 H+ + L-Asparagine  (cytosol_0)
   Genes: fig|525898.7.peg.2244

7. L-Glutamate:NADP+ oxidoreductase (deaminating), EC 1.4.1.3, 1.4.1.4
   H2O + NADP + L-Glutamate <-> NADPH + NH3 + 2-Oxoglutarate + H+  (cytosol_0)
   Genes: fig|525898.7.peg.2217

8. L-Glutamate:NADP+ oxidoreductase (transaminating), EC 1.4.1.13
   NADP + 2 L-Glutamate <-> NADPH + 2-Oxoglutarate + L-Glutamine + H+  (cytosol_0)
   Genes: (fig|525898.7.peg.536) and ((fig|525898.7.peg.1221) or (fig|525898.7.peg.1311) or (fig|525898.7.peg.1497) or (fig|525898.7.peg.537))

9. L glutamate 1 carboxy lyase 4 aminobutanoate forming, EC 4.1.1.15
   L-Glutamate + H+ -> CO2 + GABA  (cytosol_0)
   Genes: fig|525898.7.peg.1308

10. L-Asparagine amidohydrolase, EC 3.5.1.1, 3.5.1.38
   H2O + L-Asparagine -> NH3 + L-Aspartate  (cytosol_0)
   Genes: (fig|525898.7.peg.2028) or (fig|525898.7.peg.1198)

11. L-Citrulline:L-aspartate ligase (AMP-forming), EC 6.3.4.5
   ATP + L-Aspartate + Citrulline <-> PPi + AMP + 2 H+ + L-Argininosuccinate  (cytosol_0)
   Genes: fig|525898.7.peg.1043

12. 2 Nomega L argininosuccinate arginine lyase fumarate forming, EC 4.3.2.1
   L-Argininosuccinate <-> L-Arginine + Fumarate  (cytosol_0)
   Genes: fig|525898.7.peg.617

13. L-Aspartate ammonia-lyase, EC 3.5.1.38, 4.3.1.1
   L-Aspartate <-> NH3 + Fumarate  (cytosol_0)
   Genes: (fig|525898.7.peg.2031) or (fig|525898.7.peg.2030)

Genes: fig|525898.7.peg.603, fig|525898.7.peg.2244, fig|525898.7.peg.617, fig|525898.7.peg.1711, fig|525898.7.peg.1683, fig|525898.7.peg.47, fig|525898.7.peg.2217, fig|525898.7.peg.171, fig|525898.7.peg.1310, fig|525898.7.peg.1308, fig|525898.7.peg.1043, fig|525898.7.peg.536, fig|525898.7.peg.1221, fig|525898.7.peg.1311, fig|525898.7.peg.1497, fig|525898.7.peg.537, fig|525898.7.peg.2028, fig|525898.7.peg.1198, fig|525898.7.peg.2031, fig|525898.7.peg.2030